One subsystem of GCA_051201525.1 (dienerlab/2026_strain_course), a genome-scale metabolic model of an organism or community that the file does not name: 5 reactions and 1 gene.

1. glutamine racemase, EC 5.1.1.10, 5.1.1.1
   L-Glutamine <=> D-Glutamine  (cytosol)
   Genes: CP170812_1_612

2. serine racemase, EC 5.1.1.10, 5.1.1.1
   L-Serine <=> D-Serine  (cytosol)
   Genes: CP170812_1_612

3. ornithine racemase, EC 5.1.1.10, 5.1.1.1
   Ornithine <=> D-Ornithine  (cytosol)
   Genes: CP170812_1_612

4. 2-Amino-3-mercaptopropionic acid racemase, EC 5.1.1.10, 5.1.1.1
   L-Cysteine <=> D-Cysteine  (cytosol)
   Genes: CP170812_1_612

5. amino-acid racemase, EC 5.1.1.10, 5.1.1.1
   L-Amino acid <=> D-Amino acid  (cytosol)
   Genes: CP170812_1_612

Subsystem: staphyloferrin A biosynthesis